rBioNetDB (TheMEMOLab/SalmonMicrobialGenomeAtlas_SMGA): Purine synthesis
Organism: an organism or community that the file does not name
7 reactions.
The model file names no subsystems; reactions are grouped by the subsystem or pathway that their identifiers have in BiGG, VMH, KEGG or MetaCyc, so a group may be only a fragment of its pathway.

reaction | equation | compartment | EC | gene rule | PMID
Adenosine kinase | GTP C10H12N5O14P3 + Adenosine → H+ + AMP C10H12N5O7P + GDP C10H12N5O11P2 | cytosol | - | - | -
Adenosine kinase | Adenosine + DGTP C10H12N5O13P3 → H+ + AMP C10H12N5O7P + DGDP C10H12N5O10P2 | cytosol | - | - | -
AICAMPRT | 5-Phospho-alpha-D-ribose 1-diphosphate + 5a4icamide → H+ + Diphosphate + 5-Amino-1-(5-Phospho-D-ribosyl)imidazole-4-carboxamide | cytosol | - | - | -
AIRC | CO2 + 5-amino-1-(5-phospho-D-ribosyl)imidazole → H+ + 5-amino-1-(5-phospho-D-ribosyl)imidazole-4-carboxylate | cytosol | - | - | -
PRASCS | ATP C10H12N5O13P3 + 5-amino-1-(5-phospho-D-ribosyl)imidazole-4-carboxylate + L-Aspartate ⇌ H+ + ADP C10H12N5O10P2 + Phosphate + (S)-2-[5-Amino-1-(5-phospho-D-ribosyl)imidazole-4-carboxamido]succinate | cytosol | - | - | -
PRAGS | ATP C10H12N5O13P3 + Glycine + 5-Phospho-beta-D-ribosylamine → H+ + ADP C10H12N5O10P2 + Phosphate + N1-(5-Phospho-D-ribosyl)glycinamide | cytosol | - | - | -
GARFTi | 10-Formyltetrahydrofolate + N1-(5-Phospho-D-ribosyl)glycinamide → H+ + 5,6,7,8-Tetrahydrofolate + N2-Formyl-N1-(5-phospho-D-ribosyl)glycinamide | cytosol | - | - | -